GCF_000154205.1_ASM15420v1_genomic (zimmmermann-kogadeeva-group/GEMsembler): linustatin bioactivation
Organism: an organism or community that the file does not name
15 reactions and 20 genes.

1. cellobiose glucohydrolase, EC 3.2.1.21
   H2O + CELB => 2 beta-D-Glucose  (cytosol)
   Genes: NZ_DS362220.1_41623_39449 or NZ_DS362223.1_67013_69217 or NZ_DS362232.1_66223_64130 or NZ_DS362233.1_73623_71461 or NZ_DS362239.1_136662_134482 or NZ_DS362239.1_1971_1 or NZ_DS362239.1_4354_2186 or NZ_DS362239.1_10263_7993 or NZ_DS362241.1_151371_149257 or NZ_DS362247.1_162725_160542 or NZ_DS362247.1_78846_76702 or NZ_DS362248.1_287189_289378 or NZ_DS362248.1_228541_226328 or NZ_DS362248.1_63760_65928 or NZ_DS362248.1_209389_207245 or NZ_DS362248.1_283086_285365 or NZ_DS362248.1_71045_73336 or NZ_DS362248.1_280930_282909 or NZ_DS362249.1_313044_310948 or NZ_DS362249.1_441661_443925

2. cellobiose glucohydrolase, EC 3.2.1.21
   H2O + CELB => 2 D-Glucose  (cytosol)
   Genes: NZ_DS362220.1_41623_39449 or NZ_DS362223.1_67013_69217 or NZ_DS362232.1_66223_64130 or NZ_DS362233.1_73623_71461 or NZ_DS362239.1_136662_134482 or NZ_DS362239.1_1971_1 or NZ_DS362239.1_4354_2186 or NZ_DS362239.1_10263_7993 or NZ_DS362241.1_151371_149257 or NZ_DS362247.1_162725_160542 or NZ_DS362247.1_78846_76702 or NZ_DS362248.1_287189_289378 or NZ_DS362248.1_228541_226328 or NZ_DS362248.1_63760_65928 or NZ_DS362248.1_209389_207245 or NZ_DS362248.1_283086_285365 or NZ_DS362248.1_71045_73336 or NZ_DS362248.1_280930_282909 or NZ_DS362249.1_313044_310948 or NZ_DS362249.1_441661_443925

3. beta-glucosidase (methyl-alpha-D-glucoside), EC 3.2.1.21
   H2O + alpha-Methyl-D-glucoside <=> D-Glucose + Methanol  (cytosol)
   Genes: NZ_DS362220.1_41623_39449 or NZ_DS362223.1_67013_69217 or NZ_DS362232.1_66223_64130 or NZ_DS362233.1_73623_71461 or NZ_DS362239.1_136662_134482 or NZ_DS362239.1_1971_1 or NZ_DS362239.1_4354_2186 or NZ_DS362239.1_10263_7993 or NZ_DS362241.1_151371_149257 or NZ_DS362247.1_162725_160542 or NZ_DS362247.1_78846_76702 or NZ_DS362248.1_287189_289378 or NZ_DS362248.1_228541_226328 or NZ_DS362248.1_63760_65928 or NZ_DS362248.1_209389_207245 or NZ_DS362248.1_283086_285365 or NZ_DS362248.1_71045_73336 or NZ_DS362248.1_280930_282909 or NZ_DS362249.1_313044_310948 or NZ_DS362249.1_441661_443925

4. beta-glucosidase, EC 3.2.1.21
   H2O + beta-Methylglucoside <=> D-Glucose + Methanol  (cytosol)
   Genes: NZ_DS362220.1_41623_39449 or NZ_DS362223.1_67013_69217 or NZ_DS362232.1_66223_64130 or NZ_DS362233.1_73623_71461 or NZ_DS362239.1_136662_134482 or NZ_DS362239.1_1971_1 or NZ_DS362239.1_4354_2186 or NZ_DS362239.1_10263_7993 or NZ_DS362241.1_151371_149257 or NZ_DS362247.1_162725_160542 or NZ_DS362247.1_78846_76702 or NZ_DS362248.1_287189_289378 or NZ_DS362248.1_228541_226328 or NZ_DS362248.1_63760_65928 or NZ_DS362248.1_209389_207245 or NZ_DS362248.1_283086_285365 or NZ_DS362248.1_71045_73336 or NZ_DS362248.1_280930_282909 or NZ_DS362249.1_313044_310948 or NZ_DS362249.1_441661_443925

5. beta-D-Glucosyl-2-coumarinate glucohydrolase, EC 3.2.1.21
   H2O + beta-D-Glucosyl-2-coumarinate => D-Glucose + 2-Coumarinate  (cytosol)
   Genes: NZ_DS362220.1_41623_39449 or NZ_DS362223.1_67013_69217 or NZ_DS362232.1_66223_64130 or NZ_DS362233.1_73623_71461 or NZ_DS362239.1_136662_134482 or NZ_DS362239.1_1971_1 or NZ_DS362239.1_4354_2186 or NZ_DS362239.1_10263_7993 or NZ_DS362241.1_151371_149257 or NZ_DS362247.1_162725_160542 or NZ_DS362247.1_78846_76702 or NZ_DS362248.1_287189_289378 or NZ_DS362248.1_228541_226328 or NZ_DS362248.1_63760_65928 or NZ_DS362248.1_209389_207245 or NZ_DS362248.1_283086_285365 or NZ_DS362248.1_71045_73336 or NZ_DS362248.1_280930_282909 or NZ_DS362249.1_313044_310948 or NZ_DS362249.1_441661_443925

6. D-Glucoside glucohydrolase, EC 3.2.1.21
   H2O + D-Glucoside => D-Glucose + ROH  (cytosol)
   Genes: NZ_DS362220.1_41623_39449 or NZ_DS362223.1_67013_69217 or NZ_DS362232.1_66223_64130 or NZ_DS362233.1_73623_71461 or NZ_DS362239.1_136662_134482 or NZ_DS362239.1_1971_1 or NZ_DS362239.1_4354_2186 or NZ_DS362239.1_10263_7993 or NZ_DS362241.1_151371_149257 or NZ_DS362247.1_162725_160542 or NZ_DS362247.1_78846_76702 or NZ_DS362248.1_287189_289378 or NZ_DS362248.1_228541_226328 or NZ_DS362248.1_63760_65928 or NZ_DS362248.1_209389_207245 or NZ_DS362248.1_283086_285365 or NZ_DS362248.1_71045_73336 or NZ_DS362248.1_280930_282909 or NZ_DS362249.1_313044_310948 or NZ_DS362249.1_441661_443925

7. Cyanoglycoside glucohydrolase, EC 3.2.1.21
   H2O + Cyanoglycoside => D-Glucose + Cyanohydrin  (cytosol)
   Genes: NZ_DS362220.1_41623_39449 or NZ_DS362223.1_67013_69217 or NZ_DS362232.1_66223_64130 or NZ_DS362233.1_73623_71461 or NZ_DS362239.1_136662_134482 or NZ_DS362239.1_1971_1 or NZ_DS362239.1_4354_2186 or NZ_DS362239.1_10263_7993 or NZ_DS362241.1_151371_149257 or NZ_DS362247.1_162725_160542 or NZ_DS362247.1_78846_76702 or NZ_DS362248.1_287189_289378 or NZ_DS362248.1_228541_226328 or NZ_DS362248.1_63760_65928 or NZ_DS362248.1_209389_207245 or NZ_DS362248.1_283086_285365 or NZ_DS362248.1_71045_73336 or NZ_DS362248.1_280930_282909 or NZ_DS362249.1_313044_310948 or NZ_DS362249.1_441661_443925
   KEGG R04949; MetaNetX MNXR109242

8. cellobiose glucohydrolase, EC 3.2.1.21
   H2O + beta-Cellobiose => 2 beta-D-Glucose  (cytosol)
   Genes: NZ_DS362220.1_41623_39449 or NZ_DS362223.1_67013_69217 or NZ_DS362232.1_66223_64130 or NZ_DS362233.1_73623_71461 or NZ_DS362239.1_136662_134482 or NZ_DS362239.1_1971_1 or NZ_DS362239.1_4354_2186 or NZ_DS362239.1_10263_7993 or NZ_DS362241.1_151371_149257 or NZ_DS362247.1_162725_160542 or NZ_DS362247.1_78846_76702 or NZ_DS362248.1_287189_289378 or NZ_DS362248.1_228541_226328 or NZ_DS362248.1_63760_65928 or NZ_DS362248.1_209389_207245 or NZ_DS362248.1_283086_285365 or NZ_DS362248.1_71045_73336 or NZ_DS362248.1_280930_282909 or NZ_DS362249.1_313044_310948 or NZ_DS362249.1_441661_443925

9. cellobiose glucohydrolase, EC 3.2.1.21
   H2O + alpha-Cellobiose => 2 ALPHA-D-GLUCOSE  (cytosol)
   Genes: NZ_DS362220.1_41623_39449 or NZ_DS362223.1_67013_69217 or NZ_DS362232.1_66223_64130 or NZ_DS362233.1_73623_71461 or NZ_DS362239.1_136662_134482 or NZ_DS362239.1_1971_1 or NZ_DS362239.1_4354_2186 or NZ_DS362239.1_10263_7993 or NZ_DS362241.1_151371_149257 or NZ_DS362247.1_162725_160542 or NZ_DS362247.1_78846_76702 or NZ_DS362248.1_287189_289378 or NZ_DS362248.1_228541_226328 or NZ_DS362248.1_63760_65928 or NZ_DS362248.1_209389_207245 or NZ_DS362248.1_283086_285365 or NZ_DS362248.1_71045_73336 or NZ_DS362248.1_280930_282909 or NZ_DS362249.1_313044_310948 or NZ_DS362249.1_441661_443925

10. Cyanoglycoside glucohydrolase, EC 3.2.1.21
   H2O + Cyanoglycoside => beta-D-Glucose + Cyanohydrin  (cytosol)
   Genes: NZ_DS362220.1_41623_39449 or NZ_DS362223.1_67013_69217 or NZ_DS362232.1_66223_64130 or NZ_DS362233.1_73623_71461 or NZ_DS362239.1_136662_134482 or NZ_DS362239.1_1971_1 or NZ_DS362239.1_4354_2186 or NZ_DS362239.1_10263_7993 or NZ_DS362241.1_151371_149257 or NZ_DS362247.1_162725_160542 or NZ_DS362247.1_78846_76702 or NZ_DS362248.1_287189_289378 or NZ_DS362248.1_228541_226328 or NZ_DS362248.1_63760_65928 or NZ_DS362248.1_209389_207245 or NZ_DS362248.1_283086_285365 or NZ_DS362248.1_71045_73336 or NZ_DS362248.1_280930_282909 or NZ_DS362249.1_313044_310948 or NZ_DS362249.1_441661_443925

11. Cyanoglycoside glucohydrolase, EC 3.2.1.21
   H2O + Cyanoglycoside => Cyanohydrin + ALPHA-D-GLUCOSE  (cytosol)
   Genes: NZ_DS362220.1_41623_39449 or NZ_DS362223.1_67013_69217 or NZ_DS362232.1_66223_64130 or NZ_DS362233.1_73623_71461 or NZ_DS362239.1_136662_134482 or NZ_DS362239.1_1971_1 or NZ_DS362239.1_4354_2186 or NZ_DS362239.1_10263_7993 or NZ_DS362241.1_151371_149257 or NZ_DS362247.1_162725_160542 or NZ_DS362247.1_78846_76702 or NZ_DS362248.1_287189_289378 or NZ_DS362248.1_228541_226328 or NZ_DS362248.1_63760_65928 or NZ_DS362248.1_209389_207245 or NZ_DS362248.1_283086_285365 or NZ_DS362248.1_71045_73336 or NZ_DS362248.1_280930_282909 or NZ_DS362249.1_313044_310948 or NZ_DS362249.1_441661_443925

12. beta-D-Glucosyl-2-coumarinate glucohydrolase, EC 3.2.1.21
   H2O + beta-D-Glucosyl-2-coumarinate => beta-D-Glucose + 2-Coumarinate  (cytosol)
   Genes: NZ_DS362220.1_41623_39449 or NZ_DS362223.1_67013_69217 or NZ_DS362232.1_66223_64130 or NZ_DS362233.1_73623_71461 or NZ_DS362239.1_136662_134482 or NZ_DS362239.1_1971_1 or NZ_DS362239.1_4354_2186 or NZ_DS362239.1_10263_7993 or NZ_DS362241.1_151371_149257 or NZ_DS362247.1_162725_160542 or NZ_DS362247.1_78846_76702 or NZ_DS362248.1_287189_289378 or NZ_DS362248.1_228541_226328 or NZ_DS362248.1_63760_65928 or NZ_DS362248.1_209389_207245 or NZ_DS362248.1_283086_285365 or NZ_DS362248.1_71045_73336 or NZ_DS362248.1_280930_282909 or NZ_DS362249.1_313044_310948 or NZ_DS362249.1_441661_443925

13. beta-D-Glucosyl-2-coumarinate glucohydrolase, EC 3.2.1.21
   H2O + beta-D-Glucosyl-2-coumarinate => 2-Coumarinate + ALPHA-D-GLUCOSE  (cytosol)
   Genes: NZ_DS362220.1_41623_39449 or NZ_DS362223.1_67013_69217 or NZ_DS362232.1_66223_64130 or NZ_DS362233.1_73623_71461 or NZ_DS362239.1_136662_134482 or NZ_DS362239.1_1971_1 or NZ_DS362239.1_4354_2186 or NZ_DS362239.1_10263_7993 or NZ_DS362241.1_151371_149257 or NZ_DS362247.1_162725_160542 or NZ_DS362247.1_78846_76702 or NZ_DS362248.1_287189_289378 or NZ_DS362248.1_228541_226328 or NZ_DS362248.1_63760_65928 or NZ_DS362248.1_209389_207245 or NZ_DS362248.1_283086_285365 or NZ_DS362248.1_71045_73336 or NZ_DS362248.1_280930_282909 or NZ_DS362249.1_313044_310948 or NZ_DS362249.1_441661_443925

14. 1,4-beta-D-Glucan glucohydrolase, EC 3.2.1.21
   H2O + Cellulose => beta-D-Glucose  (cytosol)
   Genes: NZ_DS362220.1_41623_39449 or NZ_DS362223.1_67013_69217 or NZ_DS362232.1_66223_64130 or NZ_DS362233.1_73623_71461 or NZ_DS362239.1_136662_134482 or NZ_DS362239.1_1971_1 or NZ_DS362239.1_4354_2186 or NZ_DS362239.1_10263_7993 or NZ_DS362241.1_151371_149257 or NZ_DS362247.1_162725_160542 or NZ_DS362247.1_78846_76702 or NZ_DS362248.1_287189_289378 or NZ_DS362248.1_228541_226328 or NZ_DS362248.1_63760_65928 or NZ_DS362248.1_209389_207245 or NZ_DS362248.1_283086_285365 or NZ_DS362248.1_71045_73336 or NZ_DS362248.1_280930_282909 or NZ_DS362249.1_313044_310948 or NZ_DS362249.1_441661_443925

15. Extracellular cellulose degradation, EC 3.2.1.21
   499 H2O + Cellulose-e0 => 500 D-Glucose  (extracellular space)
   Genes: NZ_DS362220.1_41623_39449 or NZ_DS362223.1_67013_69217 or NZ_DS362232.1_66223_64130 or NZ_DS362233.1_73623_71461 or NZ_DS362239.1_136662_134482 or NZ_DS362239.1_1971_1 or NZ_DS362239.1_4354_2186 or NZ_DS362239.1_10263_7993 or NZ_DS362241.1_151371_149257 or NZ_DS362247.1_162725_160542 or NZ_DS362247.1_78846_76702 or NZ_DS362248.1_287189_289378 or NZ_DS362248.1_228541_226328 or NZ_DS362248.1_63760_65928 or NZ_DS362248.1_209389_207245 or NZ_DS362248.1_283086_285365 or NZ_DS362248.1_71045_73336 or NZ_DS362248.1_280930_282909 or NZ_DS362249.1_313044_310948 or NZ_DS362249.1_441661_443925

Genes: NZ_DS362220.1_41623_39449, NZ_DS362223.1_67013_69217, NZ_DS362232.1_66223_64130, NZ_DS362233.1_73623_71461, NZ_DS362239.1_136662_134482, NZ_DS362239.1_1971_1, NZ_DS362239.1_4354_2186, NZ_DS362239.1_10263_7993, NZ_DS362241.1_151371_149257, NZ_DS362247.1_162725_160542, NZ_DS362247.1_78846_76702, NZ_DS362248.1_287189_289378, NZ_DS362248.1_228541_226328, NZ_DS362248.1_63760_65928, NZ_DS362248.1_209389_207245, NZ_DS362248.1_283086_285365, NZ_DS362248.1_71045_73336, NZ_DS362248.1_280930_282909, NZ_DS362249.1_313044_310948, NZ_DS362249.1_441661_443925